Glutamate metabolism in an organism or community that the file does not name
Subsystem of SRR9206184.asm1 (Gibbons-Lab/2021_microbiome_course_data), a genome-scale metabolic model of an organism or community that the file does not name. It holds 8 reactions and 16 genes.
The model file names no subsystems; reactions are grouped by the subsystem or pathway that their identifiers have in BiGG, VMH, KEGG or MetaCyc, so a group may be only a fragment of its pathway.

reaction | equation | compartment | EC | gene rule | PMID
GLUNpp: Glutaminase | L-Glutamine + H2O -> L-Glutamate + Ammonium | periplasm | 1.4.1.13, 1.4.7.1, 3.5.1.2, 3.5.1.38, 4.3.3.6, 6.3.4.2, 6.3.5.2, 6.3.5.4, 6.3.5.5 | k141_30_149 or k141_55_6 | -
GLNS: Glutamine synthetase | ATP + L-Glutamate + Ammonium -> ADP + L-Glutamine + H+ + Phosphate | cytosol | 6.3.1.2 | k141_58_245 | -
GLUN: Glutaminase | L-Glutamine + H2O -> L-Glutamate + Ammonium | cytosol | 1.4.1.13, 1.4.7.1, 3.5.1.2, 3.5.1.38, 4.3.3.6, 6.3.4.2, 6.3.5.2, 6.3.5.4, 6.3.5.5 | k141_109_36 or k141_116_20 or k141_147_72 or k141_30_143 or k141_34_56 or k141_55_6 or k141_64_21 or k141_64_22 | -
GLUDC: Glutamate Decarboxylase | L-Glutamate + H+ -> 4-Aminobutanoate + CO2 | cytosol | 4.1.1.15 | k141_140_24 or k141_34_55 | -
GLUDxi: Glutamate dehydrogenase  NAD | L-Glutamate + H2O + NAD+ <-> 2-Oxoglutarate + H+ + NADH + Ammonium | cytosol | 1.4.1.2, 1.4.1.3, 1.4.1.4 | k141_131_10 | -
GLUDy: Glutamate dehydrogenase (NADP) | L-Glutamate + H2O + NADP+ <-> 2-Oxoglutarate + H+ + NADPH + Ammonium | cytosol | 1.4.1.13, 1.4.1.3, 1.4.1.4 | k141_131_10 or (k141_109_36 and k141_64_18) | -
GLUSx: Glutamate synthase  NADH2 | 2-Oxoglutarate + L-Glutamine + H+ + NADH -> 2 L-Glutamate + NAD+ | cytosol | 1.4.1.14 | k141_109_36 or k141_49_33 or k141_64_18 or (k141_64_17 and k141_64_18) | -
GLUSy: Glutamate synthase (NADPH) | 2-Oxoglutarate + L-Glutamine + H+ + NADPH -> 2 L-Glutamate + NADP+ | cytosol | 1.4.1.13 | k141_109_36 or k141_49_33 or k141_64_18 or (k141_109_36 and k141_64_18) or (k141_64_17 and k141_64_18) | -

Genes: k141_58_245, k141_140_24, k141_34_55, k141_131_10, k141_109_36, k141_64_18, k141_116_20, k141_147_72, k141_30_143, k141_34_56, k141_55_6, k141_64_21, k141_64_22, k141_30_149, k141_49_33, k141_64_17